Tetracycline biosynthesis in Shewanella loihica (strain ATCC BAA-1088 / PV-4)
Subsystem of Path2Models BMID000000140470, a genome-scale metabolic model of Shewanella loihica (strain ATCC BAA-1088 / PV-4). It holds 1 reaction and 2 genes.
The model assigns no subsystems; reactions are grouped by the KEGG pathway of their KEGG reaction, so a group may be only a fragment of its pathway. Arrows are two-way because the pipeline did not curate directions.

- H(+) + malonyl-CoA(5-) + ADP + phosphate ⇌ acetyl-CoA(4-) + ATP + bicarbonate in the intracellular. Acetyl-CoA:carbon-dioxide ligase (ADP-forming) (EC 6.4.1.2), encoded by Shew_3364 or Shew_3365. KEGG R00742.